Nucleotides and nucleic acids in an organism or community that the file does not name
Subsystem of SRR9220395.asm1 (Gibbons-Lab/2021_microbiome_course_data), a genome-scale metabolic model of an organism or community that the file does not name. It holds 10 reactions and 7 genes.
The model file names no subsystems; reactions are grouped by the subsystem or pathway that their identifiers have in BiGG, VMH, KEGG or MetaCyc, so a group may be only a fragment of its pathway.

1. Deoxycytidine kinase, EC 2.7.1.145, 2.7.1.213, 2.7.1.74
   ATP + Deoxycytidine → ADP + DCMP + H+  (cytosol)
   Genes: k141_71_18

2. Deoxyinosine kinase
   ATP + Deoxyinosine → ADP + DIMP C10H12N4O7P + H+  (cytosol)
   Genes: k141_109_23

3. NAD kinase  GTP, EC 2.7.1.23
   GTP + NAD+ → GDP + H+ + NADP+  (cytosol)
   Genes: k141_197_39

4. NAD kinase  dATP, EC 2.7.1.23
   DATP + NAD+ → DADP + H+ + NADP+  (cytosol)
   Genes: k141_197_39

5. NAD kinase  dGTP, EC 2.7.1.23
   DGTP + NAD+ → DGDP + H+ + NADP+  (cytosol)
   Genes: k141_197_39

6. NAD kinase  dCTP, EC 2.7.1.23
   DCTP + NAD+ → DCDP + H+ + NADP+  (cytosol)
   Genes: k141_197_39

7. NAD kinase  dTTP, EC 2.7.1.23
   DTTP + NAD+ → DTDP + H+ + NADP+  (cytosol)
   Genes: k141_197_39

8. Phosphoribosylformylglycinamidine synthase, EC 6.3.5.3
   ATP + N2-Formyl-N1-(5-phospho-D-ribosyl)glycinamide + L-Glutamine + H2O → ADP + 2-(Formamido)-N1-(5-phospho-D-ribosyl)acetamidine + L-Glutamate + 2 H+ + Phosphate  (cytosol)
   Genes: k141_50_67 and k141_50_68 and k141_50_69

9. Phosphoribosylaminoimidazole synthetase, EC 6.3.3.1
   ATP + 2-(Formamido)-N1-(5-phospho-D-ribosyl)acetamidine → ADP + 5-amino-1-(5-phospho-D-ribosyl)imidazole + H+ + Phosphate  (cytosol)
   Genes: k141_50_65

10. Uricase, EC 1.7.3.3
   2 H2O + O2 + Urate → Allantoin + CO2 + Hydrogen peroxide  (cytosol)